# Benzoate degradation - Staphylococcus aureus subsp. aureus SA957 (CA-MRSA)
KEGG pathway sauu00362
Organism: Staphylococcus aureus subsp. aureus SA957 (CA-MRSA) (Prokaryotes > Bacteria > Bacilli > Staphylococcus)
Derived from the reference map by orthology, which does not show that the pathway is active here.
Class: Metabolism > Xenobiotics biodegradation and metabolism

[Reactions]
Catechol => 2-Hydroxymuconate semialdehyde. Catechol + Oxygen <=> 2-Hydroxymuconate semialdehyde (R00816, EC 1.13.11.2). Catalysed by catechol 2,3-dioxygenase: SA957_1080, SA957_2359.
2-Hydroxymuconate <=> gamma-Oxalocrotonate (R03966, EC 5.3.2.6). Catalysed by 4-oxalocrotonate tautomerase: SA957_1255.
3-Oxoadipyl-CoA => Succinyl-CoA + Acetyl-CoA. Succinyl-CoA + Acetyl-CoA <=> CoA + 3-Oxoadipyl-CoA (R00829, EC 2.3.1.16). Catalysed by acetyl-CoA acyltransferase: fadA (SA957_0202).
3-Hydroxypimeloyl-CoA => 3-Oxopimeloyl-CoA. 3-Hydroxypimeloyl-CoA + NAD+ <=> 3-Oxopimeloyl-CoA + NADH + H+ (R05305, EC 1.1.1.35). Catalysed by 3-hydroxyacyl-CoA dehydrogenase: fadB (SA957_0203).
3-Oxopimeloyl-CoA => Glutaryl-CoA. 3-Oxopimeloyl-CoA + CoA <=> Glutaryl-CoA + Acetyl-CoA (R05586, EC 2.3.1.16). Catalysed by acetyl-CoA acyltransferase: fadA.
Glutaryl-CoA => Crotonoyl-CoA. Glutaryl-CoA + Electron-transferring flavoprotein <=> Crotonoyl-CoA + Reduced electron-transferring flavoprotein + CO2 (R02488, EC 1.3.8.6). Catalysed by glutaryl-CoA dehydrogenase: fadD (SA957_0204).
Acetoacetyl-CoA => Acetyl-CoA. 2 Acetyl-CoA <=> CoA + Acetoacetyl-CoA (R00238, EC 2.3.1.16, 2.3.1.9). Catalysed by acetyl-CoA C-acetyltransferase: thl (SA957_0325), SA957_0531; acetyl-CoA acyltransferase: fadA.
3-Sulfocatechol => 2-Hydroxymuconate. 3-Sulfocatechol + Oxygen + H2O <=> 2-Hydroxymuconate + Sulfite (R07795, EC 1.13.11.2). Catalysed by catechol 2,3-dioxygenase: SA957_1080, SA957_2359.
